One subsystem of model_Cauris2020 (icakin/Candidas), a genome-scale metabolic model of an organism or community that the file does not name: 18 reactions and 34 genes.

- C16688_Sucrose 6-phosphate + C00001 ⇌ C00092_D-Glucose 6-phosphate + C00095_D-Fructose in the cytoplasmic. Sucrose 6-phosphate + H2O <=> D-Fructose + D-Glucose 6-phosphate (EC 3.1.4.16), no gene assigned.
- C00103_D-Glucose 1-phosphate ⇌ C00092_D-Glucose 6-phosphate in the cytoplasmic. D-Glucose 1-phosphate <=> D-Glucose 6-phosphate (EC 5.4.2.2, 5.4.2.5), encoded by CJI97_003646 or CJI97_002020.
- C00092_D-Glucose 6-phosphate ⇌ C00085_D-Fructose 6-phosphate in the cytoplasmic. D-Glucose 6-phosphate <=> D-Fructose 6-phosphate (EC 5.3.1.9), encoded by CJI97_000809.
- C00002_ATP + C00095_D-Fructose ⇌ C00008_ADP + C00085_D-Fructose 6-phosphate in the cytoplasmic. ATP + D-Fructose <=> ADP + D-Fructose 6-phosphate (EC 2.7.1.1, 2.7.1.4), encoded by CJI97_002111 or CJI97_003909 or CJI97_005308.
- C00963_beta-D-Glucoside + C00001 ⇌ C01335_ROH + C00031_D-Glucose in the cytoplasmic. beta-D-Glucoside + H2O <=> D-Glucose + ROH (EC 3.2.1.21), encoded by CJI97_001783 or CJI97_001647 or CJI97_002170 or CJI97_003192 or CJI97_001645 or CJI97_002650 or CJI97_003871.
- C00718_Amylose + C00031_D-Glucose ⇌ C00208_Maltose in the cytoplasmic. Amylose + n D-Glucose <=> n Maltose (EC 2.3.1.86), encoded by CJI97_001964 or CJI97_001309.
- C00208_Maltose + C00001 → 2 C00031_D-Glucose in the cytoplasmic. Maltose + H2O => 2 D-Glucose (EC 3.2.1.20), encoded by CJI97_001351 or CJI97_004008 or CJI97_001304.
- C01083_alpha,alpha-Trehalose + C00001 ⇌ 2 C00031_D-Glucose in the cytoplasmic. alpha,alpha-Trehalose + H2O <=> 2 D-Glucose (EC 3.2.1.28), encoded by CJI97_003472 or CJI97_000696.
- C00002_ATP + C00031_D-Glucose → C00008_ADP + C00092_D-Glucose 6-phosphate in the cytoplasmic. ATP + D-Glucose => ADP + D-Glucose 6-phosphate (EC 2.7.1.2, 2.7.1.1), encoded by CJI97_002111 or CJI97_003909 or CJI97_005308.
- C00089_Sucrose + C00001 → C00031_D-Glucose + C00095_D-Fructose in the cytoplasmic. Sucrose + H2O => D-Fructose + D-Glucose (EC 3.2.1.26, 3.2.1.20, 3.2.1.10, 3.2.1.48), encoded by CJI97_004918 or CJI97_001304 or CJI97_004008 or CJI97_001351.
- C00369_Starch + 2 C00001 → 2 C00031_D-Glucose in the cytoplasmic. 2 H2O + Starch => 2 D-Glucose (EC 3.2.1.20), encoded by CJI97_004008 or CJI97_001304 or CJI97_001351.
- C01898_Cellodextrin + C00001 → C00185_Cellobiose + C00031_D-Glucose in the cytoplasmic. H2O + Cellodextrin => D-Glucose + Cellobiose (EC 3.2.1.21, 3.2.1.74), encoded by CJI97_001647 or CJI97_001783 or CJI97_001645 or CJI97_003871 or CJI97_003192 or CJI97_002170 or CJI97_002650.
- C00369_Starch + C00009_Orthophosphate ⇌ C00718_Amylose + C00103_D-Glucose 1-phosphate in the cytoplasmic. Starch + Orthophosphate <=> Amylose + D-Glucose 1-phosphate (EC 2.4.1.1), encoded by CJI97_003351.
- C00075_UTP + C00103_D-Glucose 1-phosphate ⇌ C00029_UDP-glucose + C00013_Diphosphate in the cytoplasmic. UTP + D-Glucose 1-phosphate <=> Diphosphate + UDP-glucose (EC 2.7.7.64, 2.7.7.9), encoded by CJI97_002180.
- C00029_UDP-glucose + C00001 → C00103_D-Glucose 1-phosphate + C00105_UMP in the cytoplasmic. UDP-glucose + H2O => UMP + D-Glucose 1-phosphate (EC 3.6.1.9, 3.6.1.8, 3.6.1.45), encoded by CJI97_000671 or CJI97_000743.
- C00029_UDP-glucose ⇌ C00015_UDP + C00965_1,3-beta-D-Glucan in the cytoplasmic. UDP-glucose <=> UDP + 1,3-beta-D-Glucan (EC 2.4.1.34), encoded by CJI97_000983 or CJI97_001040.
- C00668_alpha-D-Glucose 6-phosphate + C00029_UDP-glucose ⇌ C00689_alpha,alpha'-Trehalose 6-phosphate + C00015_UDP in the cytoplasmic. UDP-glucose + alpha-D-Glucose 6-phosphate <=> UDP + alpha,alpha'-Trehalose 6-phosphate (EC 2.4.1.15), encoded by CJI97_002534 or CJI97_000776 or CJI97_002357.
- C00965_1,3-beta-D-Glucan + C00001 → C00031_D-Glucose in the cytoplasmic. H2O + 1,3-beta-D-Glucan => D-Glucose (EC 3.2.1.39, 3.2.1.58), encoded by CJI97_001186 or CJI97_004974 or CJI97_003326 or CJI97_000060.

Subsystem: Starch and sucrose metabolism